One subsystem of Path2Models BMID000000140475, a genome-scale metabolic model of Streptococcus pneumoniae (strain P1031): 24 reactions and 37 genes.
The model assigns no subsystems; reactions are grouped by the KEGG pathway of their KEGG reaction, so a group may be only a fragment of its pathway. Arrows are two-way because the pipeline did not curate directions.

- H2O + D-glyceraldehyde 3-phosphate + L-tryptophan zwitterion ⇌ L-serine + (1S,2R)-1-C-(indol-3-yl)glycerol 3-phosphate(2-) in the intracellular. L-serine hydro-lyase [adding 1-C-(indol-3-yl)glycerol 3-phosphate; L-tryptophan and glyceraldehyde-3-phosphate-forming] (EC 4.2.1.20), encoded by SPP_1819 or SPP_1820 or MetaCyc_GHE7_1783_MONOMER or MetaCyc_GHE7_1784_MONOMER.
- indole + D-glyceraldehyde 3-phosphate ⇌ (1S,2R)-1-C-(indol-3-yl)glycerol 3-phosphate(2-) in the intracellular. (1S,2R)-1-C-(indol-3-yl)glycerol 3-phosphate D-glyceraldehyde-3-phosphate-lyase (EC 4.1.2.8, 4.2.1.20), encoded by SPP_1819 or MetaCyc_GHE7_1783_MONOMER or MetaCyc_GHE7_1784_MONOMER.
- H(+) + 1-(2-carboxylatophenylamino)-1-deoxy-D-ribulose 5-phosphate(3-) ⇌ CO(2) + H2O + (1S,2R)-1-C-(indol-3-yl)glycerol 3-phosphate(2-) in the intracellular. 1-(2-Carboxyphenylamino)-1-deoxy-D-ribulose-5-phosphate carboxy-lyase(cyclizing) (EC 4.1.1.48), encoded by SPP_1822 or MetaCyc_GHE7_1786_MONOMER.
- H(+) + prephenate ⇌ CO(2) + H2O + keto-phenylpyruvate in the intracellular. prephenate hydro-lyase (decarboxylating; phenylpyruvate-forming) (EC 1.3.1.12, 4.2.1.51, 4.2.1.91), encoded by SPP_1389 or MetaCyc_GHE7_1362_MONOMER.
- H(+) + L-arogenate(1-) ⇌ CO(2) + H2O + L-phenylalanine in the intracellular. L-arogenate hydro-lyase (decarboxylating; L-phenylalanine-forming) (EC 4.2.1.51, 4.2.1.91), encoded by SPP_1389.
- prephenate + NAD(+) ⇌ NADH(2-) + CO(2) + 3-(4-hydroxyphenyl)pyruvate in the intracellular. Prephenate:NAD+ oxidoreductase(decarboxylating) (EC 1.3.1.12, 1.3.1.43, 1.3.1.52), encoded by SPP_1393 or MetaCyc_GHE7_1366_MONOMER.
- CO(2) + 3-(4-hydroxyphenyl)pyruvate + NADPH ⇌ NADP(+) + prephenate in the intracellular. Prephenate:NADP+ oxidoreductase(decarboxylating) (EC 1.3.1.13, 1.3.1.43), encoded by SPP_1393.
- H(+) + NADPH + 3-Dehydroshikimate ⇌ NADP(+) + shikimate in the intracellular. Shikimate:NADP+ 3-oxidoreductase (EC 1.1.1.25, 1.1.1.282), encoded by SPP_1396 or MetaCyc_GHE7_1369_MONOMER.
- H(+) + 3-phosphoshikimate + ADP ⇌ ATP + shikimate in the intracellular. ATP:shikimate 3-phosphotransferase (EC 2.7.1.71), encoded by SPP_1390 or MetaCyc_GHE7_576_MONOMER or MetaCyc_GHE7_1363_MONOMER.
- 3-Dehydroshikimate + pyrroloquinoline quinol(3-) ⇌ pyrroloquinoline quinone + shikimate in the intracellular. Shikimate:pyrroloquinoline-quinone 3-oxidoreductase (EC 1.1.5.8, 1.1.99.25), encoded by SPP_1396.
- H(+) + NADH(2-) + 3-Dehydroshikimate ⇌ shikimate + NAD(+) in the intracellular. shikimate:NAD+ 3-oxidoreductase (EC 1.1.1.-, 1.1.1.25, 1.1.1.282), encoded by SPP_1396.
- chorismate(2-) ⇌ prephenate in the intracellular. Chorismate pyruvatemutase (EC 5.4.99.5), encoded by SPP_1336 or MetaCyc_GHE7_1362_MONOMER.
- 2-oxoglutarate + L-tyrosine zwitterion ⇌ 3-(4-hydroxyphenyl)pyruvate + L-glutamate in the intracellular. L-tyrosine:2-oxoglutarate aminotransferase (EC 2.6.1.1, 2.6.1.5, 2.6.1.57, 2.6.1.9), no gene assigned.
- H(+) + anthranilate + pyruvate + L-glutamate ⇌ chorismate(2-) + L-glutamine zwitterion in the intracellular. Chorismate pyruvate-lyase (amino-accepting) (EC 4.1.3.27), encoded by SPP_1824 or SPP_1825 or MetaCyc_GHE7_1789_MONOMER.
- chorismate(2-) + phosphate ⇌ 5-O-(1-carboxylatovinyl)-3-phosphonatoshikimate in the intracellular. 5-O-(1-Carboxyvinyl)-3-phosphoshikimate phosphate-lyase (chorismate-forming) (EC 4.2.3.5), encoded by SPP_1394 or MetaCyc_GHE7_1367_MONOMER.
- 3-phosphoshikimate + phosphoenolpyruvate ⇌ 5-O-(1-carboxylatovinyl)-3-phosphonatoshikimate + phosphate in the intracellular. Phosphoenolpyruvate:3-phosphoshikimate 5-O-(1-carboxyvinyl)-transferase (EC 2.5.1.19), encoded by SPP_1391 or MetaCyc_GHE7_1364_MONOMER.
- H(+) + anthranilate + H2O + pyruvate ⇌ NH4(+) + chorismate(2-) in the intracellular. chorismate pyruvate-lyase (amino-accepting; anthranilate-forming) (EC 4.1.3.27), encoded by SPP_1824 or SPP_1825.
- 2-oxoglutarate + L-phenylalanine ⇌ keto-phenylpyruvate + L-glutamate in the intracellular. L-Phenylalanine:2-oxoglutarate aminotransferase (EC 2.6.1.1, 2.6.1.24, 2.6.1.42, 2.6.1.5, 2.6.1.57, 2.6.1.58, 2.6.1.60, 2.6.1.7, 2.6.1.9), encoded by MetaCyc_GHE7_98_MONOMER or MetaCyc_GHE7_1534_MONOMER.
- H2O + L-tryptophan zwitterion ⇌ indole + L-serine in the intracellular. L-serine hydro-lyase (adding indole; L-tryptophan-forming) (EC 4.2.1.122, 4.2.1.20), encoded by SPP_1820 or SPP_1819 or MetaCyc_GHE7_1783_MONOMER or MetaCyc_GHE7_1784_MONOMER.
- H2O + D-erythrose 4-phosphate(2-) + phosphoenolpyruvate ⇌ 7-phospho-2-dehydro-3-deoxy-D-arabino-heptonate + phosphate in the intracellular. Phosphoenolpyruvate:D-erythrose-4-phosphate C-(1-carboxyvinyl)transferase (phosphate hydrolysing, 2-carboxy-2-oxoethyl-forming) (EC 2.5.1.54, 4.1.2.15), encoded by SPP_1716 or SPP_1717 or MetaCyc_GHE7_1684_MONOMER or MetaCyc_GHE7_1683_MONOMER.
- (-)-3-dehydroquinate + phosphate ⇌ 7-phospho-2-dehydro-3-deoxy-D-arabino-heptonate in the intracellular. 2-Dehydro-3-deoxy-D-arabino-heptonate 7-phosphate phosphate-lyase (cyclyzing) (EC 4.2.3.4, 4.6.1.3), encoded by SPP_1395 or MetaCyc_GHE7_1368_MONOMER.
- anthranilate + 5-phosphoribosyl diphosphate ⇌ diphosphate(3-) + N-(5-phosphonato-beta-D-ribosyl)anthranilate in the intracellular. N-(5-Phospho-D-ribosyl)anthranilate:pyrophosphate phosphoribosyl-transferase (EC 2.4.2.18), encoded by SPP_1823 or MetaCyc_GHE7_1787_MONOMER.
- N-(5-phosphonato-beta-D-ribosyl)anthranilate ⇌ 1-(2-carboxylatophenylamino)-1-deoxy-D-ribulose 5-phosphate(3-) in the intracellular. N-(5-Phospho-beta-D-ribosyl)anthranilate ketol-isomerase (EC 5.3.1.24), encoded by SPP_1821 or MetaCyc_GHE7_1785_MONOMER.
- H2O + 3-Dehydroshikimate ⇌ (-)-3-dehydroquinate in the intracellular. 3-Dehydroquinate hydro-lyase (EC 4.2.1.10), encoded by SPP_1397 or MetaCyc_GHE7_1370_MONOMER.

Subsystem: Phenylalanine, tyrosine and tryptophan biosynthesis